Nucleotides in Thermotoga maritima MSB8
Subsystem of bigg_iLJ478-sbml3 (dengxiao01/model_contorl), a genome-scale metabolic model of Thermotoga maritima MSB8. It holds 4 reactions and 2 genes.
The model file names no subsystems; reactions are grouped by the subsystem or pathway that their identifiers have in BiGG, VMH, KEGG or MetaCyc, so a group may be only a fragment of its pathway.

- dUMP + ATP <=> ADP + dUDP in the cytoplasm. mnxr105160c3 (EC 2.7.4.13, 2.7.4.14, 2.7.4.4, 2.7.4.9), encoded by cmk;TM_1443.
- dATP + H2O => diphosphate + H(+) + dAMP in the cytoplasm. mnxr97173c3 (EC 3.6.1.-, 3.6.1.19, 3.6.1.23, 3.6.1.55, 3.6.1.8, 3.6.1.9), encoded by mazG;TM_0913.
- dCTP + H2O => diphosphate + H(+) + dCMP in the cytoplasm. mnxr97203c3 (EC 3.6.1.12, 3.6.1.23, 3.6.1.55, 3.6.1.65, 3.6.1.8, 3.6.1.9), encoded by mazG;TM_0913.
- dTTP + H2O => diphosphate + H(+) + dTMP in the cytoplasm. mnxr97809c3 (EC 3.6.1.-, 3.6.1.19, 3.6.1.23, 3.6.1.55, 3.6.1.8, 3.6.1.9), encoded by mazG;TM_0913.